One subsystem of SRR9220590.asm1 (Gibbons-Lab/2021_microbiome_course_data), a genome-scale metabolic model of an organism or community that the file does not name: 4 reactions and 5 genes.
The model file names no subsystems; reactions are grouped by the subsystem or pathway that their identifiers have in BiGG, VMH, KEGG or MetaCyc, so a group may be only a fragment of its pathway.

1. Dihydrodipicolinate reductase (NADH) reversible, EC 1.3.1.26
   2,3-Dihydrodipicolinate + H+ + Nicotinamide adenine dinucleotide - reduced => Nicotinamide adenine dinucleotide + 2,3,4,5-Tetrahydrodipicolinate  (cytosol)
   Genes: k141_42_28 or k141_68_98
   MetaNetX MNXR134417

2. L-2,3,4,5-tetrahydrodipicolinate N2-acetyltransferase, EC 2.3.1.-, 2.3.1.89
   Acetyl-CoA + H2O + 2,3,4,5-Tetrahydrodipicolinate <=> Coenzyme A + N-Acetyl-L-2-amino-6-oxopimelate  (cytosol)
   Genes: k141_99_17
   Rhea 13085, 13086; KEGG R04364; MetaNetX MNXR95864

3. E N-acetyl-L,L-diaminopimelate aminotransferase, EC 2.6.1.-
   L-Glutamate + N-Acetyl-L-2-amino-6-oxopimelate <=> 2-Oxoglutarate + N6-Acetyl-LL-2,6-diaminoheptanedioate  (cytosol)
   Genes: k141_103_88
   Rhea 25315, 25316; KEGG R04467; MetaNetX MNXR95434

4. N-acetyl-L,L-diaminopimelate deacetylase, EC 3.5.1.47
   H2O + N6-Acetyl-LL-2,6-diaminoheptanedioate <=> LL-2,6-Diaminoheptanedioate + Acetate  (cytosol)
   Genes: k141_21_16
   Rhea 20405, 20406; KEGG R02733; MetaNetX MNXR97140

Genes: k141_103_88, k141_21_16, k141_42_28, k141_68_98, k141_99_17

Subsystem: Lysine biosynthesis